Fatty acid biosynthesis in Prevotella melaninogenica
Subsystem of 28132.5 (emmamglass/Bacterial_Pathogens_GENRE_Database), a genome-scale metabolic model of Prevotella melaninogenica. It holds 43 reactions and 12 genes.
The model file names no subsystems; reactions are grouped by the subsystem or pathway that their identifiers have in BiGG, VMH, KEGG or MetaCyc, so a group may be only a fragment of its pathway.
Gene identifiers with a prefix, such as mba:Mbar_A2512, appear to be sequence matches in KEGG and can belong to other species.

1. (3R)-3-Hydroxypalmitoyl-[acyl-carrier-protein]:NADP+ oxidoreductase (rxn31257_c), EC 1.1.1.100, 2.3.1.85, 2.3.1.86
   R-3-hydroxypalmitoyl-acyl-carrierprotein- + NADP + 2 H+ <=> 3-oxohexadecanoyl-acp + NADPH  (cytosol)
   Genes: mba:Mbar_A2512 or pmz:HMPREF0659_A6739

2. 3-oxoacyl-[acyl-carrier-protein] synthase (rxn31276_c), EC 2.3.1.179, 2.3.1.180, 2.3.1.41
   Myristoyl-ACP + Malonyl-acyl-carrierprotein- <=> CO2 + 3-oxohexadecanoyl-acp + ACP  (cytosol)
   Genes: pmz:HMPREF0659_A5003

3. Fatty-Acyl-Acp Hydrolase (N-C8:0) (rxn34727_c), EC 3.1.2.-, 3.1.2.14
   Octanoyl-ACP + H2O <=> octanoate + H+ + ACP  (cytosol)
   Genes: pmz:HMPREF0659_A5962

4. Fatty-Acyl-Acp Hydrolase (N-C10:0) (rxn34719_c), EC 3.1.2.-, 3.1.2.14
   Decanoyl-ACP + H2O <=> Decanoate + H+ + ACP  (cytosol)
   Genes: pmz:HMPREF0659_A5962

5. 3.1.2.21-RXN (rxn37968_c), EC 3.1.2.14
   Dodecanoyl-ACP + H2O <=> ddca + H+ + ACP  (cytosol)
   Genes: pmz:HMPREF0659_A5962

6. 3-oxo-hexanoyl-[acyl-carrier protein] synthase (rxn38482_c), EC 2.3.1.179, 2.3.1.180, 2.3.1.41
   Butyryl-ACP + Malonyl-acyl-carrierprotein- <=> CO2 + 3-Oxohexanoyl-[acp] + ACP  (cytosol)
   Genes: pmz:HMPREF0659_A5003

7. 3-Hydroxyhexanoyl-[Acyl-Carrier Protein] Reductase (rxn38484_c), EC 1.1.1.100, 2.3.1.85, 2.3.1.86
   D-3-Hydroxyhexanoyl-[acp] + NADP <=> 3-Oxohexanoyl-[acp] + NADPH  (cytosol)
   Genes: mba:Mbar_A2512 or pmz:HMPREF0659_A6739

8. 3-oxo-decanoyl-[acyl-carrier protein] synthase (rxn38486_c), EC 2.3.1.179, 2.3.1.180, 2.3.1.41
   Octanoyl-ACP + Malonyl-acyl-carrierprotein- <=> CO2 + 3-oxodecanoyl-acp + ACP  (cytosol)
   Genes: pmz:HMPREF0659_A5003

9. (3R)-3-Hydroxydecanoyl-[acyl-carrier-protein]:NADP+ oxidoreductase (rxn31255_c), EC 1.1.1.100, 2.3.1.85, 2.3.1.86
   (R)-3-Hydroxydecanoyl-[acyl-carrier protein] + NADP <=> 3-oxodecanoyl-acp + NADPH + H+  (cytosol)
   Genes: mba:Mbar_A2512 or pmz:HMPREF0659_A6739

10. Beta-Ketoacyl-Acp Synthetase (rxn38490_c), EC 2.3.1.179, 2.3.1.180, 2.3.1.41
   Dodecanoyl-ACP + Malonyl-acyl-carrierprotein- <=> CO2 + 3-oxotetradecanoyl-acp + ACP  (cytosol)
   Genes: pmz:HMPREF0659_A5003

11. 3-Oxo-Meristoyl-[Acyl-Carrier Protein] Reductase (rxn38492_c), EC 1.1.1.100, 2.3.1.85, 2.3.1.86
   NADP + HMA <=> 3-oxotetradecanoyl-acp + NADPH  (cytosol)
   Genes: mba:Mbar_A2512 or pmz:HMPREF0659_A6739

12. 3-oxo-octanoyl-[acyl-carrier protein] synthase (rxn38485_c), EC 2.3.1.179, 2.3.1.180, 2.3.1.41
   Hexanoyl-ACP + H+ + Malonyl-acyl-carrierprotein- <=> CO2 + 3-oxooctanoyl-acp + ACP  (cytosol)
   Genes: pmz:HMPREF0659_A5003

13. (3R)-3-Hydroxyoctanoyl-[acyl-carrier-protein]:NADP+ oxidoreductase (rxn31256_c), EC 1.1.1.100, 2.3.1.85, 2.3.1.86
   (R)-3-Hydroxyoctanoyl-[acyl-carrier protein] + NADP <=> 3-oxooctanoyl-acp + NADPH + H+  (cytosol)
   Genes: mba:Mbar_A2512 or pmz:HMPREF0659_A6739

14. Acetoacetyl-[Acyl-Carrier Protein] Synthase (rxn37965_c), EC 2.3.1.179, 2.3.1.180, 2.3.1.41
   Acetyl-ACP + Malonyl-acyl-carrierprotein- <=> CO2 + Acetoacetyl-ACP + ACP  (cytosol)
   Genes: pmz:HMPREF0659_A5003

15. (3R)-3-Hydroxybutanoyl-[acyl-carrier protein]:NADP+ oxidoreductase (rxn31254_c), EC 1.1.1.100, 2.3.1.85, 2.3.1.86
   (R)-3-Hydroxybutanoyl-[acyl-carrier protein] + NADP <=> Acetoacetyl-ACP + NADPH  (cytosol)
   Genes: mba:Mbar_A2512 or pmz:HMPREF0659_A6739

16. 3-oxo-dodecanoyl-[acyl-carrier protein] synthase (rxn38487_c), EC 2.3.1.179, 2.3.1.180, 2.3.1.41
   Decanoyl-ACP + Malonyl-acyl-carrierprotein- <=> CO2 + 3-oxododecanoyl-acp + ACP  (cytosol)
   Genes: pmz:HMPREF0659_A5003

17. 3-Oxo-Dodecanoyl-[Acyl-Carrier Protein] Reductase (rxn38489_c), EC 1.1.1.100, 2.3.1.85, 2.3.1.86
   D-3-Hydroxydodecanoyl-[acp] + NADP <=> 3-oxododecanoyl-acp + NADPH  (cytosol)
   Genes: mba:Mbar_A2512 or pmz:HMPREF0659_A6739

18. 3-Oxoacyl-[Acyl-Carrier-Protein] Synthase Homolog (rxn30096_c), EC 2.3.1.-, 2.3.1.179, 2.3.1.41
   hexadecanoyl-acp + H+ + Malonyl-acyl-carrierprotein- <=> CO2 + ACP + 3-Oxostearoyl-[acp]  (cytosol)
   Genes: pmz:HMPREF0659_A5003

19. FabD (rxn30156_c), EC 2.3.1.39, 2.3.1.85, 2.3.1.86
   Malonyl-CoA + H+ + ACP <=> CoA + Malonyl-acyl-carrierprotein-  (cytosol)
   Genes: pmz:HMPREF0659_A6909

20. 3-oxoacyl-[acyl-carrier-protein] reductase (rxn30175_c), EC 1.1.1.100
   3-Oxostearoyl-[acp] + NADPH + H+ <=> 3-Hydroxystearoyl-[acp] + NADP  (cytosol)
   Genes: mba:Mbar_A2512 or pmz:HMPREF0659_A6739

21. Acyl-Coenzyme A Ligase (rxn37337_c), EC 6.2.1.3
   Palmitate + ATP + CoA => Palmitoyl-CoA + PPi + AMP + H+  (cytosol)
   Genes: pmz:HMPREF0659_A6701 or bgm:CAL15_20670 or pmz:HMPREF0659_A6242 or cdy:F3K33_18190 or pmz:HMPREF0659_A6938

22. C-acyltransferase(decarboxylating, oxoacyl- and enoyl-reducing) (rxn31275_c), EC 1.3.1.9, 2.3.1.86
   NAD + Myristoyl-ACP <=> (2E)-Tetradecenoyl-[acp] + NADH + 2 H+  (cytosol)
   Genes: pmz:HMPREF0659_A6253

23. C-acyltransferase(decarboxylating, oxoacyl- and enoyl-reducing and (rxn30116_c), EC 1.3.1.10, 2.3.1.85
   NADP + Myristoyl-ACP <=> NADPH + 2 H+ + (2E)-Tetradecenoyl-[acp]  (cytosol)
   Genes: pmz:HMPREF0659_A6253

24. Fatty-Acid Synthase (rxn31326_c), EC 2.3.1.85, 2.3.1.86, 4.2.1.59
   HMA <=> H2O + (2E)-Tetradecenoyl-[acp]  (cytosol)
   Genes: pmz:HMPREF0659_A5822

25. Trans-Octadec-2-Enoyl-[Acyl-Carrier-Protein] Reductase (rxn25720_c), EC 1.3.1.-, 1.3.1.9
   Stearoyl-[acyl-carrier protein] + NAD <=> (2E)-Octadecenoyl-[acp] + NADH + H+  (cytosol)
   Genes: pmz:HMPREF0659_A6253

26. Fatty-Acid Synthase (rxn31323_c), EC 2.3.1.85, 2.3.1.86, 4.2.1.58
   (R)-3-Hydroxyoctanoyl-[acyl-carrier protein] <=> H2O + (2E)-Octenoyl-[acp]  (cytosol)
   Genes: pmz:HMPREF0659_A5822

27. Enoyl-[Acyl-Carrier-Protein] Reductase (Nadph) (N-C8:0) (rxn34718_c), EC 1.3.1.10, 1.3.1.39, 2.3.1.85
   (2E)-Octenoyl-[acp] + NADPH + H+ <=> NADP + Octanoyl-ACP  (cytosol)
   Genes: pmz:HMPREF0659_A6253

28. Trans Oct-2-Enoyl-[Acp] Reductase (rxn25746_c), EC 1.3.1.9, 2.3.1.86
   NAD + Octanoyl-ACP <=> NADH + H+ + (2E)-Octenoyl-[acp]  (cytosol)
   Genes: pmz:HMPREF0659_A6253

29. Fatty-Acid Synthase (rxn31322_c), EC 2.3.1.85, 2.3.1.86, 4.2.1.58
   D-3-Hydroxyhexanoyl-[acp] <=> H2O + (2E)-Hexenoyl-[acp]  (cytosol)
   Genes: pmz:HMPREF0659_A5822

30. Enoyl-[Acyl-Carrier-Protein] Reductase (Nadph) (N-C6:0) (rxn34717_c), EC 1.3.1.10, 1.3.1.39, 2.3.1.85
   (2E)-Hexenoyl-[acp] + NADPH + H+ <=> NADP + Hexanoyl-ACP  (cytosol)
   Genes: pmz:HMPREF0659_A6253

31. Trans Hex-2-Enoyl-[Acp]-Reductase (rxn25745_c), EC 1.3.1.9, 2.3.1.86
   NAD + Hexanoyl-ACP <=> NADH + H+ + (2E)-Hexenoyl-[acp]  (cytosol)
   Genes: pmz:HMPREF0659_A6253

32. Fatty-Acid Synthase (rxn31324_c), EC 2.3.1.85, 2.3.1.86, 4.2.1.58
   (R)-3-Hydroxydecanoyl-[acyl-carrier protein] <=> H2O + H+ + (2E)-Decenoyl-[acp]  (cytosol)
   Genes: pmz:HMPREF0659_A5822

33. 2enoyl-acp reductase (c10:0) (rxn31272_c), EC 1.3.1.9, 2.3.1.86
   NAD + Decanoyl-ACP <=> (2E)-Decenoyl-[acp] + NADH + 2 H+  (cytosol)
   Genes: pmz:HMPREF0659_A6253

34. Enoyl-[Acyl-Carrier-Protein] Reductase (Nadph) (N-C10:0) (rxn34709_c), EC 1.3.1.10, 2.3.1.85
   NADPH + 2 H+ + (2E)-Decenoyl-[acp] <=> NADP + Decanoyl-ACP  (cytosol)
   Genes: pmz:HMPREF0659_A6253

35. Crotonoyl-[Acyl-Carrier-Protein] Hydratase (rxn31321_c), EC 4.2.1.58
   (R)-3-Hydroxybutanoyl-[acyl-carrier protein] <=> H2O + But-2-enoyl-[acyl-carrier protein]  (cytosol)
   Genes: pmz:HMPREF0659_A5822

36. 2enoyl-acp reductase (c4:0) (rxn31253_c), EC 1.3.1.9, 2.3.1.86
   NAD + Butyryl-ACP <=> But-2-enoyl-[acyl-carrier protein] + NADH + 2 H+  (cytosol)
   Genes: pmz:HMPREF0659_A6253

37. Enoyl-[Acyl-Carrier-Protein] Reductase (Nadph) (N-C4:0) (rxn34716_c), EC 1.3.1.10
   NADPH + 2 H+ + But-2-enoyl-[acyl-carrier protein] <=> NADP + Butyryl-ACP  (cytosol)
   Genes: pmz:HMPREF0659_A6253

38. Fatty-Acid Synthase (rxn31325_c), EC 2.3.1.85, 2.3.1.86, 4.2.1.58
   D-3-Hydroxydodecanoyl-[acp] <=> H2O + (2E)-Dodecenoyl-[acp]  (cytosol)
   Genes: pmz:HMPREF0659_A5822

39. Trans Dodec-2-Enoyl-[Acp] Reductase (rxn25749_c), EC 1.3.1.9, 2.3.1.86
   NAD + Dodecanoyl-ACP <=> (2E)-Dodecenoyl-[acp] + NADH + 2 H+  (cytosol)
   Genes: pmz:HMPREF0659_A6253

40. Enoyl-[Acyl-Carrier-Protein] Reductase (Nadph) (N-C12:0) (rxn34710_c), EC 1.3.1.10, 1.3.1.39, 2.3.1.85
   NADPH + 2 H+ + (2E)-Dodecenoyl-[acp] <=> NADP + Dodecanoyl-ACP  (cytosol)
   Genes: pmz:HMPREF0659_A6253

41. Fatty-Acid Synthase (rxn31327_c), EC 2.3.1.85, 2.3.1.86, 4.2.1.61
   2 H+ + R-3-hydroxypalmitoyl-acyl-carrierprotein- <=> H2O + (2E)-Hexadecenoyl-[acp]  (cytosol)
   Genes: pmz:HMPREF0659_A5822

42. Hexadecanoyl-[Acyl-Carrier Protein:Malonyl-Coa (rxn31887_c), EC 1.3.1.10, 2.3.1.85
   (2E)-Hexadecenoyl-[acp] + NADPH + H+ <=> NADP + hexadecanoyl-acp  (cytosol)
   Genes: pmz:HMPREF0659_A6253

43. 2enoyl-acp reductase (c16:0) (rxn31277_c), EC 1.3.1.9, 2.3.1.86
   NAD + hexadecanoyl-acp <=> NADH + H+ + (2E)-Hexadecenoyl-[acp]  (cytosol)
   Genes: pmz:HMPREF0659_A6253

Genes: pmz:HMPREF0659_A5962, mba:Mbar_A2512, pmz:HMPREF0659_A6739, pmz:HMPREF0659_A6701, bgm:CAL15_20670, pmz:HMPREF0659_A6242, cdy:F3K33_18190, pmz:HMPREF0659_A6938, pmz:HMPREF0659_A5003, pmz:HMPREF0659_A6909, pmz:HMPREF0659_A6253, pmz:HMPREF0659_A5822